Pentose and glucuronate interconversions in Streptococcus agalactiae LMG 15089
Subsystem of AGORA2 Streptococcus agalactiae LMG 15089, a genome-scale metabolic model of Streptococcus agalactiae LMG 15089, version 2.01. It holds 18 reactions and 24 genes.

1. D-Arabinonate hydro-lyase (ABNTHL)
   D-Arabinonate ⇌ 2-Dehydro-3-deoxy-D-xylonate + Water  (cytosol)
   Genes: WP_001270889.1

2. L-arabinitol:NADP oxidoreductase (ABTOXy), EC 1.1.1.21
   L-arabinitol + Nicotinamide adenine dinucleotide phosphate ⇌ L-arabinose + proton + Nicotinamide adenine dinucleotide phosphate - reduced  (cytosol)
   Genes: SAG0085_RS119920

3. L-arabinose isomerase (ARAI), EC 5.3.1.4
   L-arabinose ⇌ L-Ribulose  (cytosol)
   Genes: SAG0085_RS119635 or WP_001294263.1 or SAG0085_RS116890

4. 2-deoxy-D-gluconate 3-dehydrogenase (DOGDH)
   2-Deoxy-D-gluconate + Nicotinamide adenine dinucleotide ⇌ 3-Dehydro-2-deoxy-D-gluconate + proton + Nicotinamide adenine dinucleotide - reduced  (cytosol)
   Genes: SAG0085_RS114410

5. D-Gluconate:NAD+ 5-oxidoreductase (GLCNOR)
   D-gluconate + Nicotinamide adenine dinucleotide ⇌ 5-Dehydro-D-gluconate + proton + Nicotinamide adenine dinucleotide - reduced  (cytosol)
   Genes: WP_000139169.1

6. ATP:D-galacturonate 1-phosphotransferase (GLRNTPT)
   ATP + D-Galacturonate ⇌ ADP + D-Galacturonate 1-phosphate  (cytosol)
   Genes: udk [WP_001227823.1]

7. glucuronate isomerase (D-glucuronate) (GUI1), EC 5.3.1.12
   D-glucuronate ⇌ D-Fructuronate  (cytosol)
   Genes: SAG0085_RS121130 or WP_000885296.1

8. Mannonate oxidoreductase (MANAO), EC 1.1.1.57
   D-Mannonate + Nicotinamide adenine dinucleotide ⇌ D-Fructuronate + proton + Nicotinamide adenine dinucleotide - reduced  (cytosol)
   Genes: SAG0085_RS121140

9. glucuronate isomerase (D-galacturonate) (GUI2), EC 5.3.1.12
   D-Galacturonate ⇌ D-Tagaturonate  (cytosol)
   Genes: WP_000885296.1 or SAG0085_RS121130

10. D-mannonate hydrolyase (MNNH), EC 4.2.1.8
   D-Mannonate → 2-Dehydro-3-deoxy-D-gluconate + Water  (cytosol)
   Genes: WP_000426045.1 or SAG0085_RS121135

11. 2-dehydro-3-deoxygluconokinase (DDGLK), EC 2.7.1.178, 2.7.1.45
   2-Dehydro-3-deoxy-D-gluconate + ATP → 2-Dehydro-3-deoxy-D-gluconate 6-phosphate + ADP + proton  (cytosol)
   Genes: (SAG0085_RS114420 or SAG0085_RS121110) or SAG0085_RS113675

12. 2-deoxy-D-gluconate 3-dehydrogenase (DGC3D2)
   2-Dehydro-3-deoxy-D-gluconate + Nicotinamide adenine dinucleotide ⇌ 2,5-Diketo-3-deoxy-D-gluconate + proton + Nicotinamide adenine dinucleotide - reduced  (cytosol)
   Genes: SAG0085_RS114410

13. L-ribulose-5-phosphate 3-epimerase (RB5PE), EC 5.1.3.22, 5.-.-.-
   L-Ribulose 5-phosphate ⇌ L-Xylulose 5-phosphate  (cytosol)
   Genes: QOR44_RS02455 [WP_000119699.1] or SAG0085_RS115650

14. L-ribulose-phosphate 4-epimerase (RBP4E), EC 5.1.3.4
   L-Ribulose 5-phosphate ⇌ D-xylulose 5-phosphate(2-)  (cytosol)
   Genes: SAG0085_RS114205 or WP_001129982.1

15. Rhamnulose-1-phosphate aldolase (xylulose-1-phosphate) (RMPA2), EC 4.1.2.19
   L-Xylulose 1-phosphate → Dihydroxyacetone phosphate + glycolaldehyde  (cytosol)
   Genes: SAG0085_RS114150

16. UDP galactose:undecaprenyl-phosphate galactose phosphotransferase (UCPGPT)
   Undecaprenyl phosphate + UDP-D-galactose(2-) ⇌ alpha-D-Galactosyl-diphosphoundecaprenol + UMP  (cytosol)
   Genes: SAG0085_RS115260

17. UDP-glucose 4,6-hydro-lyase (UDP-4-dehydro-6-deoxy-D-glucose-forming) (UDPG46HL)
   UDPglucose ⇌ Water + UDP-4-dehydro-6-deoxy-D-glucose  (cytosol)
   Genes: SAG0085_RS121135 or WP_000426045.1

18. xylose isomerase (XYLI1), EC 5.3.1.5
   aldehydo-D-xylose ⇌ D-xylulose  (cytosol)
   Genes: SAG0085_RS116205 or QOR44_RS02235 [WP_000148892.1]

Genes: WP_001270889.1, SAG0085_RS119920, SAG0085_RS119635, WP_001294263.1, SAG0085_RS116890, SAG0085_RS114420, SAG0085_RS121110, SAG0085_RS113675, SAG0085_RS114410, WP_000139169.1, udk, SAG0085_RS121130, WP_000885296.1, SAG0085_RS121140, WP_000426045.1, SAG0085_RS121135, QOR44_RS02455, SAG0085_RS115650, SAG0085_RS114205, WP_001129982.1, SAG0085_RS114150, SAG0085_RS115260, SAG0085_RS116205, QOR44_RS02235